Mismatch repair - Selenomonas sp. oral taxon 136
KEGG pathway selo03430
Organism: Selenomonas sp. oral taxon 136 (Prokaryotes > Bacteria > other Bacillota > Selenomonas)
Derived from the reference map by orthology, which does not show that the pathway is active here.
Class: Genetic Information Processing > Replication and repair

DNA mismatch repair (MMR) is a highly conserved biological pathway that plays a key role in maintaining genomic stability. MMR corrects DNA mismatches generated during DNA replication, thereby preventing mutations from becoming permanent in dividing cells. MMR also suppresses homologous recombination and was recently shown to play a role in DNA damage signaling. Defects in MMR are associated with genome-wide instability, predisposition to certain types of cancer including HNPCC, resistance to certain chemotherapeutic agents, and abnormalities in meiosis and sterility in mammalian systems. The Escherichia coli MMR pathway has been extensively studied and is well characterized. In E. coli, the mismatch-activated MutS-MutL-ATP complex licenses MutH to incise the nearest unmethylated GATC sequence. UvrD and an exonuclease generate a gap. This gap is filled by pol III and DNA ligase. The GATC sites are then methylated by Dam. Several human MMR proteins have been identified based on their homology to E. coli MMR proteins. These include human homologs of MutS and MutL. Although E. coli MutS and MutL proteins are homodimers, human MutS and MutL homologs are heterodimers. The role of hemimethylated dGATC sites as a signal for strand discrimination is not conserved from E. coli to human. Human MMR is presumed to be nick-directed in vivo, and is thought to discriminate daughter and template strands using a strand-specific nick.

## Genes
  AXE86_08135: DNA mismatch repair protein MutS [K03555]
  AXE86_11390: DNA mismatch repair protein MutS [K07456]
  AXE86_08140: DNA mismatch repair protein MutL [K03572]
  AXE86_00230: DNA helicase UvrD [K03657; EC 5.6.2.4]
  AXE86_00285: ATP-dependent DNA helicase PcrA [K03657; EC 5.6.2.4]
  AXE86_10315: exodeoxyribonuclease VII large subunit [K03601; EC 3.1.11.6]
  AXE86_10320: exodeoxyribonuclease VII [K03602; EC 3.1.11.6]
  AXE86_10595: single-stranded-DNA-specific exonuclease RecJ [K07462; EC 3.1.-.-]
  AXE86_00480: single-stranded DNA-binding protein [K03111]
  AXE86_09620: single-stranded DNA-binding protein [K03111]
  dnaE (AXE86_10930): DNA polymerase III subunit alpha [K02337; EC 2.7.7.7]
  AXE86_03180: DNA polymerase III subunit alpha [K03763; EC 2.7.7.7]
  AXE86_05695: DNA polymerase III subunit beta [K02338; EC 2.7.7.7]
  AXE86_03900: DNA polymerase III subunit gamma/tau [K02343; EC 2.7.7.7]
  AXE86_07575: DNA polymerase III subunit delta [K02340; EC 2.7.7.7]
  AXE86_03435: DNA polymerase III subunit delta' [K02341; EC 2.7.7.7]
  AXE86_01315: DNA polymerase III subunit epsilon [K02342; EC 2.7.7.7]
  AXE86_00280: DNA ligase (NAD(+)) LigA [K01972; EC 6.5.1.2]
  AXE86_03925: modification methylase [K06223; EC 2.1.1.72]
